Ecoli_WT_Glc (lasillje/MSC-Thermo): Threonine and Lysine Metabolism
Organism: an organism or community that the file does not name
12 reactions.
The model file names no subsystems; reactions are grouped by the subsystem or pathway that their identifiers have in BiGG, VMH, KEGG or MetaCyc, so a group may be only a fragment of its pathway.

reaction | equation | compartment | EC | gene rule | PMID
ASPK: Aspartate kinase | asp-L + ATP C10H12N5O13P3 ⇌ 4-Phospho-L-aspartate + ADP C10H12N5O10P2 + 0.614429 H+ | cytosol | 2.7.2.4 | - | -
ASAD: Aspartate-semialdehyde dehydrogenase | L-Aspartate 4-semialdehyde + NADP+ + Phosphate ⇌ 4-Phospho-L-aspartate + NADPH + 1.46128 H+ | cytosol | 1.2.1.11 | - | -
HSDy: Homoserine dehydrogenase (NADPH) | hom-L + NADP+ ⇌ L-Aspartate 4-semialdehyde + NADPH + 1.04488 H+ | cytosol | 1.1.1.3 | - | -
DHDPS: Dihydrodipicolinate synthase | L-Aspartate 4-semialdehyde + Pyruvate ⇌ 2,3-Dihydrodipicolinate + 2 H2O + 0.846847 H+ | cytosol | - | - | -
DHDPRy: Dihydrodipicolinate reductase (NADPH) | 2,3-Dihydrodipicolinate + NADPH + H+ ⇌ NADP+ + 2,3,4,5-Tetrahydrodipicolinate | cytosol | 1.3.1.26 | - | -
THDPS: Tetrahydrodipicolinate succinylase | H2O + Succinyl-CoA + 2,3,4,5-Tetrahydrodipicolinate ⇌ CoA + N-Succinyl-2-L-amino-6-oxoheptanedioate | cytosol | 2.3.1.117 | - | -
SDPTA: Succinyldiaminopimelate transaminase | 2-Oxoglutarate + N-Succinyl-LL-2,6-diaminoheptanedioate + 0.169021 H+ ⇌ glu-L + N-Succinyl-2-L-amino-6-oxoheptanedioate | cytosol | 2.6.1.17 | - | -
HSK: Homoserine kinase | ATP C10H12N5O13P3 + hom-L ⇌ ADP C10H12N5O10P2 + O-Phospho-L-homoserine + 1.08364 H+ | cytosol | 2.7.1.39 | - | -
THRS: Threonine synthase | H2O + O-Phospho-L-homoserine + 0.0444126 H+ ⇌ Phosphate + thr-L | cytosol | 4.2.3.1 | - | -
SDPDS: Succinyl-diaminopimelate desuccinylase | H2O + N-Succinyl-LL-2,6-diaminoheptanedioate + 0.169021 H+ ⇌ 26dap-LL + Succinate | cytosol | 3.5.1.18 | - | -
DAPE: Diaminopimelate epimerase | 26dap-LL ⇌ Meso-2,6-Diaminoheptanedioate | cytosol | 5.1.1.7 | - | -
DAPDC: Diaminopimelate decarboxylase | Meso-2,6-Diaminoheptanedioate + H2O ⇌ co2tot + lys-L | cytosol | 4.1.1.20 | - | -